Nucleotide Metabolism in Coprococcus comes ATCC 27758
Subsystem of MegaModel for ASV00071;seqs=462564;samples=479 from 1 members (ModelSEED/MicrobiomeNotebooks), a genome-scale metabolic model of Coprococcus comes ATCC 27758. It holds 3 reactions and 3 genes.
The model file names no subsystems; reactions are grouped by the subsystem or pathway that their identifiers have in BiGG, VMH, KEGG or MetaCyc, so a group may be only a fragment of its pathway.

- triphosphate(5-) + AMP ⇌ ADP + Diphosphate in the cytosol. adenylate kinase (Inorganic triphosphate) (EC 2.7.4.3), encoded by 470146.3.peg.1840.
- Bicarbonate + 5-amino-1-(5-phospho-D-ribosyl)imidazole + ATP → 5-amino-1-(5-phospho-D-ribosyl)imidazole-4-carboxylate + ADP + H+ + phosphate in the cytosol. Phosphoribosylaminoimidazole carboxylase (EC 4.1.1.21), encoded by 470146.3.2024_9.peg.
- UTP + ATP + Ammonium → ADP + CTP + 2 H+ + phosphate in the cytosol. CTP Synthase (NH3) (EC 6.3.4.2), encoded by 470146.3.peg.2683.